Treg_SpecificModel_matlab (HelikarLab/COMO): Phosphatidylinositol phosphate metabolism
Organism: Homo sapiens
28 reactions and 19 genes.

reaction | equation | compartment | EC | gene rule | PMID
GPIAT: Glucosaminylphosphatidyl inositol acetyltransferase | D-Glucosaminylphosphatidylinositol + Palmitoyl Coenzyme A (N-C16:0 Coenzyme A) => CoA + Glucosaminyl-Acylphosphatidylinositol | cytoplasm | - | PIGW | -
GPIDA2er: Glycophosphatidylinositol (GPI) deacylase, endoplasmic reticulum | (Phosphoethanolaminyl-Dimannosyl),(Phosphoethanolaminyl)-Mannosyl-Glucosaminyl-Acylphosphatidylinositol + H2O => Deacylated-(Phosphoethanolaminyl-Dimannosyl),(Phosphoethanolaminyl)-Mannosyl-Glucosaminyl-Acylphosphatidylinositol + H+ + Hexadecanoate (N-C16:0) | endoplasmic_reticulum | 6.3.5.2 | PGAP1 | -
GPIDAer: Glycophosphatidylinositol (GPI) deacylase, endoplasmic reticulum | {[(Prot-PE-Man),(PE)-Man],[PE]}-Man-GlcN-AcylPI + H2O => Deacylated-Glycophosphatidylinositol (Gpi)-Anchored Protein + H+ + Hexadecanoate (N-C16:0) | endoplasmic_reticulum | - | PGAP1 | -
H2ETer: H2 phosphoethanolaminyl transferase, endoplasmic reticulum | Mannosyl-Glucosaminyl-Acylphosphatidylinositiol (H2) + Phosphatidylethanolamine => Diglyceride + Phosphoethanolaminyl-Mannosyl-Glucosylaminyl-Acylphosphatidylinositol (H5) | endoplasmic_reticulum | 3.5.4.16 | PIGN | -
H5MTer_U: H5 mannosyltransferase, endoplasmic reticulum | 0.1 Dolichyl Phosphate D-Mannose, Human Uterine Homolog + Phosphoethanolaminyl-Mannosyl-Glucosylaminyl-Acylphosphatidylinositol (H5) => 0.1 Dolichyl Phosphate + H+ + (Mannosyl),(Phosphoethanolaminyl)-Mannosyl-Glucosylaminyl-Acylphosphatidylinositol (B) | endoplasmic_reticulum | - | PIGV | -
BMTer_U: B mannosyltransferase, endoplasmic reticulum | 0.1 Dolichyl Phosphate D-Mannose, Human Uterine Homolog + (Mannosyl),(Phosphoethanolaminyl)-Mannosyl-Glucosylaminyl-Acylphosphatidylinositol (B) => 0.1 Dolichyl Phosphate + H+ + (Dimannosyl),(Phosphoethanolaminyl)-Mannosyl-Glucosylaminyl-Acylphosphatidylinositol (H6) | endoplasmic_reticulum | - | PIGB | -
H6MTer_U: H6 mannosyltransferase, endoplasmic reticulum | 0.1 Dolichyl Phosphate D-Mannose, Human Uterine Homolog + (Dimannosyl),(Phosphoethanolaminyl)-Mannosyl-Glucosylaminyl-Acylphosphatidylinositol (H6) => 0.1 Dolichyl Phosphate + H+ + (Trimannosyl),(Phosphoethanolaminyl)-Mannosyl-Glucosaminyl-Acylphosphatidylinositol (M4C) | endoplasmic_reticulum | - | PIGZ | -
H2MTer_U: H2 mannosyltransferase, endoplasmic reticulum | 0.1 Dolichyl Phosphate D-Mannose, Human Uterine Homolog + Mannosyl-Glucosaminyl-Acylphosphatidylinositiol (H2) => 0.1 Dolichyl Phosphate + H+ + Dimannosyl-Glucosaminyl-Acylphosphatidylinositol (H3) | endoplasmic_reticulum | 4.6.1.2 | PIGV | -
H3ETer: H3 phosphoethanolaminyl transferase, endoplasmic reticulum | Dimannosyl-Glucosaminyl-Acylphosphatidylinositol (H3) + Phosphatidylethanolamine => Diglyceride + (Mannosyl),(Phosphoethanolaminyl)-Mannosyl-Glucosylaminyl-Acylphosphatidylinositol (B) | endoplasmic_reticulum | - | PIGN | -
H3MTer_U: H3 mannosyltransferase, endoplasmic reticulum | 0.1 Dolichyl Phosphate D-Mannose, Human Uterine Homolog + Dimannosyl-Glucosaminyl-Acylphosphatidylinositol (H3) => 0.1 Dolichyl Phosphate + H+ + Trimannosyl-Glucosaminyl-Acylphosphatidylinositol (H4) | endoplasmic_reticulum | - | PIGB | -
H4ETer: H4 phosphoethanolaminyl transferase, endoplasmic reticulum | Trimannosyl-Glucosaminyl-Acylphosphatidylinositol (H4) + Phosphatidylethanolamine => Diglyceride + (Dimannosyl),(Phosphoethanolaminyl)-Mannosyl-Glucosylaminyl-Acylphosphatidylinositol (H6) | endoplasmic_reticulum | - | PIGN | -
H6_ETer: H6' phosphoethanolaminyl transferase, endoplasmic reticulum | Phosphoethanolaminyl-Trimannosyl-Glucosaminyl-Acylphosphatidylinositol (H6) + Phosphatidylethanolamine => Diglyceride + (Phosphoethanolaminyl-Dimannosyl),(Phosphoethanolaminyl)-Mannosyl-Glucosaminyl-Acylphosphatidylinositol (H7) | endoplasmic_reticulum | - | PIGN | -
H7MTer_U: H7 mannosyltransferase, endoplasmic reticulum | 0.1 Dolichyl Phosphate D-Mannose, Human Uterine Homolog + (Phosphoethanolaminyl-Dimannosyl),(Phosphoethanolaminyl)-Mannosyl-Glucosaminyl-Acylphosphatidylinositol (H7) => 0.1 Dolichyl Phosphate + H+ + ({[(Mannosyl),(Phosphoethanolaminyl)]-Dimannosyl},{Phosphoethanolaminyl})-Mannosyl-Glucosaminyl-Acylphosphatidylinositol (M4B) (Mem2Emgacpail Heparan Sulfate) | endoplasmic_reticulum | - | PIGZ | -
H7_ETer: H7' phosphoethanolaminyl transferase, endoplasmic reticulum | (Phosphoethanolaminyl-Mannosyl),(Phosphoethanolaminyl)-Dimannosyl-Glucosaminyl-Acylphosphatidylinositol (H7) + Phosphatidylethanolamine => Diglyceride + Gpi Heparan Sulfate | endoplasmic_reticulum | - | PIGN | -
RE1447N: RE1447 | H2O + Phosphatidylinositol 4,5-Bisphosphate <=> 1-Phosphatidyl-1D-Myo-Inositol 5-Phosphate + Orthophosphate | nucleus | 3.1.3.66 | - | -
RE1448N: RE1448 | H2O + 1-Phosphatidyl-1D-Myo-Inositol 5-Phosphate <=> 1-Phosphatidyl-1D-Myo-Inositol + Orthophosphate | nucleus | 3.1.3.67 | - | -
RE3272N | H2O + 1-Phosphatidyl-1D-Myo-Inositol 4-Phosphate <=> 1-Phosphatidyl-1D-Myo-Inositol + Orthophosphate | nucleus | 3.1.3.66 | - | -
RE2973N: RE2973 | ATP + 1-Phosphatidyl-1D-Myo-Inositol 5-Phosphate => ADP + H+ + 1-Phosphatidyl-1D-Myo-Inositol 3,5-Bisphosphate | nucleus | 2.7.1.137 | PIK3C2A or PIK3C2B or PIK3C2G | -
RE2974N: RE2974 | ATP + 1-Phosphatidyl-1D-Myo-Inositol 3-Phosphate => ADP + H+ + 1-Phosphatidyl-1D-Myo-Inositol 3,5-Bisphosphate | nucleus | 2.7.1.68 | - | -
RE3269C | H2O + 1-Phosphatidyl-1D-Myo-Inositol 3,5-Bisphosphate <=> 1-Phosphatidyl-1D-Myo-Inositol 5-Phosphate + Orthophosphate | cytoplasm | 3.1.3.66 | MTMR3 or MTMR2 | -
RE3270C | H2O + 1-Phosphatidyl-1D-Myo-Inositol 3-Phosphate <=> 1-Phosphatidyl-1D-Myo-Inositol + Orthophosphate | cytoplasm | - | - | -
RE3273C: RE3273 | H2O + 1-Phosphatidyl-1D-Myo-Inositol <=> H+ + Myo-Inositol + Phosphatidate | cytoplasm | 3.1.4.4 | PLD2 | -
RE1441R: RE1441 | ATP + 1-Phosphatidyl-1D-Myo-Inositol => ADP + H+ + 1-Phosphatidyl-1D-Myo-Inositol 5-Phosphate | endoplasmic_reticulum | 2.7.1.68 | PIP4K2A or PIP4K2B or PIP4K2C | -
RE1448R: RE1448 | H2O + 1-Phosphatidyl-1D-Myo-Inositol 5-Phosphate <=> 1-Phosphatidyl-1D-Myo-Inositol + Orthophosphate | endoplasmic_reticulum | 3.1.3.67 | TPTE2 | -
RE1447M: RE1447 | H2O + Phosphatidylinositol 4,5-Bisphosphate <=> 1-Phosphatidyl-1D-Myo-Inositol 5-Phosphate + Orthophosphate | mitochondrion | 3.1.3.66 | OXSM | -
RE2972M: RE2972 | 1-Phosphatidyl-1D-Myo-Inositol 5-Phosphate + ATP => ADP + H+ + Phosphatidylinositol 4,5-Bisphosphate | mitochondrion | 2.7.1.67 | PI4KA or PI4KB | -
RE1957R: RE1957 | ATP + 1-Phosphatidyl-1D-Myo-Inositol 3,5-Bisphosphate => ADP + H+ + 1-Phosphatidyl-1D-Myo-Inositol 3,4,5-Trisphosphate | endoplasmic_reticulum | 2.7.1.68 | PIP4K2A or PIP4K2B or PIP4K2C | -
RE3268R: RE3268 | H2O + 1-Phosphatidyl-1D-Myo-Inositol 3,4,5-Trisphosphate <=> 1-Phosphatidyl-1D-Myo-Inositol 3,5-Bisphosphate + Orthophosphate | endoplasmic_reticulum | 3.1.3.67 | TPTE2 | -